A KEGG organism pathway
Organism: Pediococcus pentosaceus SL4 (Prokaryotes > Bacteria > Bacilli > Pediococcus)
Projected from a reference pathway through KEGG orthologs, so not all of it need apply to this organism.

## Reactions
- Nicotinate D-ribonucleotide <=> Deamino-NAD+. ATP + Nicotinate D-ribonucleotide <=> Diphosphate + Deamino-NAD+ (R03005, EC 2.7.7.18). Catalysed by nicotinate-nucleotide adenylyltransferase: nadD (T256_03750).
- Deamino-NAD+ => NAD+. ATP + Deamino-NAD+ + Ammonia <=> AMP + Diphosphate + NAD+ (R00189, EC 6.3.1.5). Catalysed by NAD+ synthase: nadE (T256_07530).
- Succinate semialdehyde => Succinate. Succinate semialdehyde + NAD+ + H2O <=> Succinate + NADH + H+ (R00713, EC 1.2.1.16). Catalysed by succinate-semialdehyde dehydrogenase / glutarate-semialdehyde dehydrogenase: T256_08975.
- Succinate semialdehyde => Succinate. Succinate semialdehyde + NADP+ + H2O <=> Succinate + NADPH + H+ (R00714, EC 1.2.1.16, 1.2.1.79). Catalysed by succinate-semialdehyde dehydrogenase / glutarate-semialdehyde dehydrogenase: T256_08975.
- Nicotinate D-ribonucleotide <=> Nicotinate. Nicotinate D-ribonucleotide + Diphosphate + ADP + Orthophosphate <=> Nicotinate + 5-Phospho-alpha-D-ribose 1-diphosphate + ATP + H2O + H+ (R01724, EC 6.3.4.21). Catalysed by nicotinate phosphoribosyltransferase: T256_07535.
- Nicotinamide D-ribonucleotide <=> NAD+. ATP + Nicotinamide D-ribonucleotide <=> Diphosphate + NAD+ (R00137, EC 2.7.7.18). Catalysed by nicotinate-nucleotide adenylyltransferase: nadD.
- NAD+ => NADP+. ATP + NAD+ <=> ADP + NADP+ (R00104, EC 2.7.1.23). Catalysed by NAD+ kinase: T256_05925.

Name of this pathway: Nicotinate and nicotinamide metabolism - Pediococcus pentosaceus SL4
KEGG pathway ppen00760
Class: Metabolism > Metabolism of cofactors and vitamins
